Oligella urethralis UMB0345 21837 8 92 1 (ModelSEED/AGORA2_models): Methionine Metabolism
Organism: Oligella urethralis
5 reactions and 5 genes.
The model file names no subsystems; reactions are grouped by the subsystem or pathway that their identifiers have in BiGG, VMH, KEGG or MetaCyc, so a group may be only a fragment of its pathway.

- L-cystathionine + H2O => L-homocysteine + Ammonium + Pyruvate in the cytoplasm. cystathionine b-lyase (EC 4.4.1.8), encoded by CJ230_RS00065.
- Acetyl-CoA + L-homoserine <=> O-Acetyl-L-homoserine + CoA in the cytoplasm. homoserine O-trans-acetylase (EC 2.3.1.31), encoded by CJ230_RS01025.
- O-Acetyl-L-homoserine + Hydrogen sulfide => Acetate + H+ + L-homocysteine in the cytoplasm. O-acetylhomoserine (thiol)-lyase (EC 2.5.1.49), encoded by CJ230_RS00380 or CJ230_RS02585.
- ATP + H2O + L-methionine => S-Adenosyl-L-methionine + phosphate + Diphosphate in the cytoplasm. Methionine Adenosyltransferase (EC 2.5.1.6), encoded by CJ230_RS05250.
- Hydrogen sulfide + O-Succinyl-L-homoserine => H+ + L-homocysteine + Succinate in the cytoplasm. O-succinylhomoserine lyase (H2S), irreversible (EC 4.2.99.9), encoded by CJ230_RS02585 or CJ230_RS00380.